A KEGG organism pathway
Organism: Xylella fastidiosa subsp. fastidiosa GB514 (Prokaryotes > Bacteria > other Gammaproteobacteria > Xylella)
The steps and any description are KEGG's general ones. This genome's genes are matched to them by orthology.

Reactions:
- Pyruvate + Thiamin diphosphate => 2-(alpha-Hydroxyethyl)thiamine diphosphate. Pyruvate + Thiamin diphosphate <=> 2-(alpha-Hydroxyethyl)thiamine diphosphate + CO2 (R00014, EC 1.2.4.1). Catalysed by pyruvate dehydrogenase E1 component: aceE (XFLM_01725).
- 2-(alpha-Hydroxyethyl)thiamine diphosphate + Enzyme N6-(lipoyl)lysine <=> [Dihydrolipoyllysine-residue acetyltransferase] S-acetyldihydrolipoyllysine + Thiamin diphosphate (R03270, EC 1.2.4.1). Catalysed by pyruvate dehydrogenase E1 component: aceE.
- [Dihydrolipoyllysine-residue acetyltransferase] S-acetyldihydrolipoyllysine <=> Acetyl-CoA + Enzyme N6-(dihydrolipoyl)lysine. Acetyl-CoA + Enzyme N6-(dihydrolipoyl)lysine <=> CoA + [Dihydrolipoyllysine-residue acetyltransferase] S-acetyldihydrolipoyllysine (R02569, EC 2.3.1.12). Catalysed by pyruvate dehydrogenase E2 component (dihydrolipoyllysine-residue acetyltransferase): XFLM_03465.
- (S)-Malate <=> Pyruvate + CO2. (S)-Malate + NADP+ <=> Pyruvate + CO2 + NADPH + H+ (R00216, EC 1.1.1.40). Catalysed by malate dehydrogenase (oxaloacetate-decarboxylating)(NADP+): XFLM_06725.
- Oxaloacetate <=> (S)-Malate. (S)-Malate + NAD+ <=> Oxaloacetate + NADH + H+ (R00342, EC 1.1.1.37). Catalysed by malate dehydrogenase: XFLM_07870.
- Pyruvate <=> Phosphoenolpyruvate. ATP + Pyruvate + H2O <=> AMP + Phosphoenolpyruvate + Orthophosphate (R00199, EC 2.7.9.2). Catalysed by pyruvate, water dikinase: XFLM_08075.
- Phosphoenolpyruvate => Pyruvate. ATP + Pyruvate <=> ADP + Phosphoenolpyruvate (R00200, EC 2.7.1.40). Catalysed by pyruvate kinase: XFLM_03685.
- Acetate <=> Acetyl adenylate. ATP + Acetate <=> Diphosphate + Acetyl adenylate (R00316, EC 6.2.1.1). Catalysed by acetyl-CoA synthetase: XFLM_00570.
- Acetyl adenylate <=> Acetyl-CoA. Acetyl adenylate + CoA <=> AMP + Acetyl-CoA (R00236, EC 6.2.1.1). Catalysed by acetyl-CoA synthetase: XFLM_00570.
- Acetyl-CoA => Malonyl-CoA. ATP + Acetyl-CoA + HCO3- <=> ADP + Orthophosphate + Malonyl-CoA (R00742, EC 6.4.1.2). Catalysed by acetyl-CoA carboxylase, biotin carboxylase subunit: XFLM_05425; acetyl-CoA carboxylase carboxyl transferase subunit alpha: XFLM_06115; acetyl-CoA carboxylase carboxyl transferase subunit beta: XFLM_09015; acetyl-CoA carboxylase biotin carboxyl carrier protein: XFLM_05420.
- Acetyl-CoA => alpha-Isopropylmalate. alpha-Isopropylmalate + CoA <=> Acetyl-CoA + 3-Methyl-2-oxobutanoic acid + H2O (R01213, EC 2.3.3.13). Catalysed by 2-isopropylmalate synthase: XFLM_10985.
- Phosphoenolpyruvate => Pyruvate. Nucleoside triphosphate + Pyruvate <=> NDP + Phosphoenolpyruvate (R02320, EC 2.7.1.40). Catalysed by pyruvate kinase: XFLM_03685.
- (S)-Malate <=> Fumarate. (S)-Malate <=> Fumarate + H2O (R01082, EC 4.2.1.2). Catalysed by fumarate hydratase, class I: XFLM_10325; fumarate hydratase, class II: fumC (XFLM_09435).
- (S)-Malate <=> Oxaloacetate. (S)-Malate + FAD <=> Oxaloacetate + FADH2 (R01257, EC 1.1.5.4). Catalysed by malate dehydrogenase (quinone): XFLM_03125.
- Ethanol <=> Acetaldehyde. Ethanol + NADP+ <=> Acetaldehyde + NADPH + H+ (R00746, EC 1.1.1.2). Catalysed by alcohol dehydrogenase (NADP+): XFLM_01185, XFLM_07520.
- (R)-S-Lactoylglutathione => (R)-Lactate. (R)-S-Lactoylglutathione + H2O <=> Glutathione + (R)-Lactate (R01736, EC 3.1.2.6). Catalysed by hydroxyacylglutathione hydrolase: XFLM_00120.
- (R)-S-Lactoylglutathione <=> Methylglyoxal. (R)-S-Lactoylglutathione <=> Glutathione + Methylglyoxal (R02530, EC 4.4.1.5). Catalysed by lactoylglutathione lyase: XFLM_08695.

The pathway described above: Pyruvate metabolism - Xylella fastidiosa subsp. fastidiosa GB514
KEGG pathway xff00620
Class: Metabolism > Carbohydrate metabolism
